Heme synthesis in Listeria monocytogenes
Subsystem of Listeria_monocytogenes_SLCC_2540 (opencobra/cobratoolbox), a genome-scale metabolic model of Listeria monocytogenes. It holds 10 reactions and 11 genes.

- L-Glutamate 1-semialdehyde ⇌ 5-Amino-4-oxopentanoate in the cytosol. glutamate-1-semialdehyde aminotransferase (EC 5.4.3.8), encoded by 879089.6.peg.1768 or 879089.6.peg.1634.
- 2 5-Amino-4-oxopentanoate → 2 H2O + H+ + Porphobilinogen in the cytosol. porphobilinogen synthase (EC 4.2.1.24), encoded by 879089.6.peg.1635.
- H2O + 4 Porphobilinogen → 4 Ammonium + Hydroxymethylbilane in the cytosol. hydroxymethylbilane synthase (EC 2.5.1.61, 4.3.1.8), encoded by 879089.6.peg.1637.
- Hydroxymethylbilane → H2O + Uroporphyrinogen III in the cytosol. uroporphyrinogen-III synthase (EC 4.2.1.75), encoded by 879089.6.peg.1185 or 879089.6.peg.1636.
- 4 H+ + Uroporphyrinogen III → 4 CO2 + Coproporphyrinogen III in the cytosol. uroporphyrinogen decarboxylase (uroporphyrinogen III) (EC 4.1.1.37), encoded by 879089.6.peg.2309.
- 2 H+ + O2 + Coproporphyrinogen III → 2 H2O + 2 CO2 + Protoporphyrinogen IX in the cytosol. coproporphyrinogen oxidase (O2 required) (EC 1.3.3.3), encoded by 879089.6.peg.1557.
- 3 O2 + 2 Protoporphyrinogen IX → 6 H2O + 2 Protoporphyrin in the cytosol. protoporphyrin hydrolase, encoded by 879089.6.peg.883.
- Fe2+ + Protoporphyrin → 2 H+ + Protoheme in the cytosol. Ferrochelatase, cytosol, encoded by 879089.6.peg.2308.
- H2O + Protoheme + Farnesyl diphosphate → Diphosphate + Heme O in the cytosol. Heme O synthase (EC 2.5.1.-), encoded by 879089.6.peg.2150.
- 4 H+ + UroporphyrinogenI → 4 CO2 + Coproporphyrinogen I in the cytosol. uroporphyrinogen decarboxylase (uroporphyrinogen I), encoded by 879089.6.peg.2309.

Genes: 879089.6.peg.1557, 879089.6.peg.2308, 879089.6.peg.1768, 879089.6.peg.1634, 879089.6.peg.2150, 879089.6.peg.1637, 879089.6.peg.1635, 879089.6.peg.883, 879089.6.peg.1185, 879089.6.peg.1636, 879089.6.peg.2309